One subsystem of Volvox_carteri_SEED_model (dengxiao01/model_contorl), a genome-scale metabolic model of Volvox carteri: 5 reactions and 3 genes.
The model file names no subsystems; reactions are grouped by the subsystem or pathway that their identifiers have in BiGG, VMH, KEGG or MetaCyc, so a group may be only a fragment of its pathway.

1. RXN0-1132, EC 1.8.1.4
   NAD + Pyruvate-dehydrogenase-dihydrolipoate <=> NADH + H+ + Pyruvate-dehydrogenase-lipoate  (nucleus_0)
   Genes: Vocar20006573m

2. dihydrolipoyl acetyltransferase d0, EC 2.3.1.12
   CoA + Pyruvate-dehydrogenase-acetylDHlipoyl => Acetyl-CoA + Pyruvate-dehydrogenase-dihydrolipoate  (stroma_0)
   Genes: Vocar20000767m or Vocar20004267m

3. RXN0-1132, EC 1.8.1.4
   NAD + Pyruvate-dehydrogenase-dihydrolipoate <=> NADH + H+ + Pyruvate-dehydrogenase-lipoate  (stroma_0)
   Genes: Vocar20006573m

4. dihydrolipoyl acetyltransferase m0, EC 2.3.1.12
   CoA + Pyruvate-dehydrogenase-acetylDHlipoyl => Acetyl-CoA + Pyruvate-dehydrogenase-dihydrolipoate  (mitochondria_0)
   Genes: Vocar20000767m or Vocar20004267m

5. RXN0-1132, EC 1.8.1.4
   NAD + Pyruvate-dehydrogenase-dihydrolipoate <=> NADH + H+ + Pyruvate-dehydrogenase-lipoate  (mitochondria_0)
   Genes: Vocar20006573m

Subsystem: superpathway of acetyl-CoA biosynthesis